Path2Models BMID000000142401: Amino sugar and nucleotide sugar metabolism
Organism: Staphylococcus pseudintermedius (strain ED99)
32 reactions and 34 genes.
The model assigns no subsystems; reactions are grouped by the KEGG pathway of their KEGG reaction, so a group may be only a fragment of its pathway. Arrows are two-way because the pipeline did not curate directions.

- H(+) + diphosphate(3-) + UDP-D-glucose(2-) <=> H(+) + UTP (3-) + alpha-D-glucose 1-phosphate(2-) in the intracellular. UTP:alpha-D-glucose-1-phosphate uridylyltransferase (EC 2.7.7.9), encoded by SPSE_0217. KEGG R00289.
- alpha-D-glucose 6-phosphate(2-) <=> alpha-D-glucose 1-phosphate(2-) in the intracellular. alpha-D-Glucose 1-phosphate 1,6-phosphomutase (EC 5.4.2.10, 5.4.2.2, 5.4.2.5, 5.4.2.6, 5.4.2.8), encoded by SPSE_1757. KEGG R00959.
- alpha-D-galactose 1-phosphate(2-) + UDP-D-glucose(2-) <=> alpha-D-glucose 1-phosphate(2-) + UDP-alpha-D-galactose in the intracellular. UDP-glucose:alpha-D-galactose-1-phosphate uridylyltransferase (EC 2.7.7.12), encoded by SPSE_0542. KEGG R00955.
- UDP-D-glucose(2-) <=> UDP-alpha-D-galactose in the intracellular. UDP-glucose 4-epimerase (EC 5.1.3.2), encoded by SPSE_0283 or SPSE_0541. KEGG R00291.
- H(+) + diphosphate(3-) + UDP-alpha-D-galactose <=> H(+) + UTP (3-) + alpha-D-galactose 1-phosphate(2-) in the intracellular. UTP:alpha-D-galactose-1-phosphate uridylyltransferase (EC 2.7.7.10), encoded by SPSE_0542. KEGG R00502.
- H(+) + alpha-D-galactose 1-phosphate(2-) + ADP <=> ATP + D-galactopyranose in the intracellular. ATP:D-galactose 1-phosphotransferase (EC 2.7.1.6), encoded by SPSE_0540. KEGG R01092.
- H(+) + diphosphate(3-) + UDP-N-acetyl-alpha-D-glucosamine(2-) <=> H(+) + UTP (3-) + N-acetyl-alpha-D-glucosamine 1-phosphate(2-) in the intracellular. UTP:N-acetyl-alpha-D-glucosamine-1-phosphate uridylyltransferase (EC 2.7.7.23), encoded by SPSE_2312. KEGG R00416.
- H(+) + CoA + N-acetyl-alpha-D-glucosamine 1-phosphate(2-) <=> acetyl-CoA(4-) + alpha-D-glucosamine 1-phosphate(1-) in the intracellular. Acetyl-CoA:D-glucosamine-1-phosphate N-acetyltransferase (EC 2.3.1.157), encoded by SPSE_2312. KEGG R05332.
- H(+) + CoA + N-acetyl-D-glucosamine 6-phosphate <=> acetyl-CoA(4-) + 2-ammonio-2-deoxy-D-glucopyranose 6-phosphate(1-) in the intracellular. acetyl-CoA:D-glucosamine-6-phosphate N-acetyltransferase (EC 2.3.1.4), encoded by SPSE_0111. KEGG R02058.
- L-glutamine zwitterion + beta-D-fructofuranose 6-phosphate(2-) <=> 2-ammonio-2-deoxy-D-glucopyranose 6-phosphate(1-) + L-glutamate in the intracellular. L-glutamine:D-fructose-6-phosphate isomerase (deaminating) (EC 2.6.1.16), encoded by SPSE_0667 or SPSE_0058 or SPSE_2214. KEGG R00768.
- H2O + 2-ammonio-2-deoxy-D-glucopyranose 6-phosphate(1-) <=> NH4(+) + beta-D-fructofuranose 6-phosphate(2-) in the intracellular. D-glucosamine-6-phosphate aminohydrolase (ketol isomerizing) (EC 3.5.99.6), encoded by SPSE_2214 or SPSE_0058 or SPSE_0667. KEGG R00765.
- beta-D-fructofuranose 6-phosphate(2-) <=> alpha-D-glucose 6-phosphate(2-) in the intracellular. alpha-D-Glucose 6-phosphate ketol-isomerase (EC 5.3.1.9), encoded by SPSE_1873. KEGG R02740.
- 2 H(+) + alpha-D-glucose 6-phosphate(2-) + Protein histidine <=> D-glucopyranose + Protein N(pi)-phospho-L-histidine in the intracellular. Protein-N(pai)-phosphohistidine:sugar N(pai)-phosphotransferase (EC 2.7.1.69), encoded by SPSE_1364 or SPSE_2216. KEGG R02738.
- 2 H(+) + D-mannopyranose 6-phosphate(2-) + Protein histidine <=> D-mannopyranose + Protein N(pi)-phospho-L-histidine in the intracellular. Protein-N(pai)-phosphohistidine:sugar N(pai)-phosphotransferase (EC 2.7.1.69), encoded by SPSE_0107 or SPSE_0108 or SPSE_0109 or SPSE_0110 or SPSE_1823. KEGG R02630.
- 2 H(+) + N-acetyl-beta-muramate 6-phosphate + Protein histidine <=> N-acetylmuramate + Protein N(pi)-phospho-L-histidine in the intracellular. Protein-N(pai)-phosphohistidine:sugar N(pai)-phosphotransferase (EC 2.7.1.69), encoded by SPSE_1364. KEGG R08559.
- 2 H(+) + 2-ammonio-2-deoxy-D-glucopyranose 6-phosphate(1-) + Protein histidine <=> 2-ammonio-2-deoxy-D-glucopyranose + Protein N(pi)-phospho-L-histidine in the intracellular. Protein-N(pai)-phosphohistidine:sugar N(pai)-phosphotransferase (EC 2.7.1.69), encoded by SPSE_0113 or SPSE_1413. KEGG R02631.
- H(+) + D-mannopyranose 6-phosphate(2-) + ADP <=> D-mannopyranose + ATP in the intracellular. ATP:D-mannose 6-phosphotransferase (EC 2.7.1.1, 2.7.1.7), encoded by SPSE_0107 or SPSE_0108 or SPSE_0109 or SPSE_0110 or SPSE_1823. KEGG R01326.
- H(+) + alpha-D-glucose 6-phosphate(2-) + ADP <=> ATP + alpha-D-glucose in the intracellular. ATP:alpha-D-glucose 6-phosphotransferase (EC 2.7.1.1, 2.7.1.2), encoded by SPSE_1250. KEGG R01786.
- an oligophosphate + alpha-D-glucose <=> an oligophosphate + alpha-D-glucose 6-phosphate(2-) in the intracellular. Polyphosphate:D-glucose 6-phosphotransferase (EC 2.7.1.63), encoded by SPSE_1250. KEGG R02189.
- H(+) + ADP + beta-D-fructofuranose 6-phosphate(2-) <=> beta-D-fructofuranose + ATP in the intracellular. ATP:D-fructose 6-phosphotransferase (EC 2.7.1.1, 2.7.1.4), encoded by SPSE_0791. KEGG R00760, R00867.
- beta-D-fructofuranose 6-phosphate(2-) <=> D-mannopyranose 6-phosphate(2-) in the intracellular. D-mannose-6-phosphate aldose-ketose-isomerase (EC 5.3.1.8), encoded by SPSE_0675. KEGG R00772, R01819.
- H2O + N-acetyl-D-glucosamine 6-phosphate <=> acetate + 2-ammonio-2-deoxy-D-glucopyranose 6-phosphate(1-) in the intracellular. N-Acetyl-D-glucosamine-6-phosphate amidohydrolase (EC 3.5.1.25), encoded by SPSE_0111. KEGG R02059.
- alpha-D-glucosamine 1-phosphate(1-) <=> 2-ammonio-2-deoxy-D-glucopyranose 6-phosphate(1-) in the intracellular. D-Glucosamine 1-phosphate 1,6-phosphomutase (EC 5.4.2.10, 5.4.2.2), encoded by SPSE_0661. KEGG R02060.
- H2O + UDP-N-acetyl-alpha-D-glucosamine(2-) <=> H(+) + UDP + N-acetyl-alpha-D-mannosamine in the intracellular. UDP-N-acetyl-D-glucosamine 2-epimerase (EC 3.2.1.-, 3.2.1.183, 5.1.3.14), encoded by SPSE_0715. KEGG R00414.
- pyruvate + N-acetyl-alpha-D-mannosamine <=> N-acetylneuraminate in the intracellular. D-Mannitol:NAD+ 2-oxidoreductase (EC 4.1.3.3), encoded by SPSE_0533 or SPSE_1614. KEGG R01811.
- UDP-N-acetyl-alpha-D-glucosamine(2-) <=> UDP-N-acetyl-alpha-D-mannosamine in the intracellular. UDP-N-acetyl-D-glucosamine 2-epimerase (EC 5.1.3.14), encoded by SPSE_0715. KEGG R00420.
- H2O + 2 NAD(+) + UDP-N-acetyl-alpha-D-mannosamine <=> 3 H(+) + 2 NADH(2-) + UDP-N-acetyl-alpha-D-mannosaminouronate in the intracellular. UDP-N-acetyl-D-mannosamine:NAD+ 1-oxidoreductase (EC 1.1.1.336), encoded by SPSE_1756. KEGG R03317.
- H(+) + NADH(2-) + UDP-N-acetyl-3-O-(1-carboxylatovinyl)-alpha-D-glucosamine <=> UDP-N-acetyl-alpha-D-muramate + NAD(+) in the intracellular. UDP-N-acetylmuramate:NADP+ oxidoreductase (EC 1.1.1.158), encoded by SPSE_1999. KEGG R03191.
- H(+) + UDP-N-acetyl-3-O-(1-carboxylatovinyl)-alpha-D-glucosamine + NADPH <=> NADP(+) + UDP-N-acetyl-alpha-D-muramate in the intracellular. UDP-N-acetylmuramate:NADP+ oxidoreductase (EC 1.1.1.158), encoded by SPSE_1999. KEGG R03192.
- UDP-N-acetyl-alpha-D-glucosamine(2-) + phosphoenolpyruvate <=> UDP-N-acetyl-3-O-(1-carboxylatovinyl)-alpha-D-glucosamine + phosphate in the intracellular. Phosphoenolpyruvate:UDP-N-acetyl-D-glucosamine 1-carboxyvinyl-transferase (EC 2.5.1.7), encoded by SPSE_0701 or SPSE_0726. KEGG R00660.
- N-acetyl-D-glucosamine 6-phosphate <=> N-acetyl-D-mannosamine-6-phosphate in the intracellular. N-Acetyl-D-glucosamine 6-phosphate 2-epimerase (EC 5.1.3.9), encoded by SPSE_2215. KEGG R02087.
- N,N'-diacetylchitobiose + H2O <=> 2 N-acetyl-D-glucosamine in the intracellular. chitobiose N-acetylglucosaminohydrolase (EC 3.2.1.52), encoded by SPSE_0127. KEGG R00022, R06141.

Genes: SPSE_1364, SPSE_2216, SPSE_1873, SPSE_1757, SPSE_1250, SPSE_0217, SPSE_0107, SPSE_0108, SPSE_0109, SPSE_0110, SPSE_1823, SPSE_0791, SPSE_0675, SPSE_0283, SPSE_0541, SPSE_0542, SPSE_0540, SPSE_0667, SPSE_0058, SPSE_2214, SPSE_2312, SPSE_0715, SPSE_0111, SPSE_0661, SPSE_1756, SPSE_0701, SPSE_0726, SPSE_1999, SPSE_2215, SPSE_0127, SPSE_0533, SPSE_1614, SPSE_0113, SPSE_1413